AGORA2 Escherichia coli ONT H33 str C48 93: Cell wall biosynthesis
Organism: Escherichia coli ONT H33 str C48 93
36 reactions and 23 genes.

reaction | equation | compartment | EC | gene rule | PMID
ETHAAL: Ethanolamine ammonia-lyase | Ethanolamine -> Acetaldehyde + Ammonium | cytosol | 4.3.1.7 | C4893_RS14040 or C4893_RS14045 | -
G1PACT: glucosamine-1-phosphate N-acetyltransferase | Acetyl-CoA + D-Glucosamine 1-phosphate -> N-Acetyl-D-glucosamine 1-phosphate + CoA + H+ | cytosol | 2.3.1.157 | 1090930.3.3864_5_4.peg | -
GLNSP1: glutamine synthetase (uaaAgld) | ATP + Ammonium + Undecaprenyl-diphospho-N-acetylmuramoyl-(N-acetylglucosamine)-L-alanyl-D-glutamyl-L-lysyl-D-alanyl-D-alanine -> ADP + H+ + phosphate + Undecaprenyl-diphospho-N-acetylmuramoyl-(N-acetylglucosamine)-L-alanyl-D-glutaminyl-L-lysyl-D-alanyl-D-alanine | cytosol | 6.3.1.2 | C4893_RS04095 | -
HBCD: 3-hydroxybutyryl-CoA dehydrogenase | 3-hydroxyadipyl-CoA + NAD+ -> 2 H+ + NADH + 3-Oxoadipyl-CoA | cytosol | 1.1.1.157 | - | -
HDG3PACT: Hexadecanoyl(palmitoyl)-glycerol-3-phosphate O-acyltransferase | Glycerol 3-phosphate + fa6coa,Iso-C16:0 CoA Isohexadecanoyl-CoA <-> 1-hexadecanoyl-sn-glycerol 3-phosphate + CoA | cytosol | - | (C4893_RS03275 or C4893_RS03280) or (C4893_RS08035 and C4893_RS18165) | -
PGAMT: phosphoglucosamine mutase | D-Glucosamine 1-phosphate <-> D-Glucosamine 6-phosphate | cytosol | 5.4.2.10 | 1090930.3.3272_3.peg | -
SGAT: Stearoyl-glycerol-3-phosphate O-acyltransferase | Glycerol 3-phosphate + Stearoyl-CoA (n-C18:0CoA) -> 1-octadecanoyl-sn-glycerol 3-phosphate + CoA | cytosol | - | (C4893_RS03275 or C4893_RS03280) or (C4893_RS08035 and C4893_RS18165) | -
TDG3PACT: Tetradecanoyl-CoA(myristoyl)-glycerol-3-phosphate O-acyltransferase | Glycerol 3-phosphate + Tetradecanoyl-CoA (n-C14:0CoA) <-> 1-tetradecanoyl-sn-glycerol 3-phosphate + CoA | cytosol | - | (C4893_RS03280 or C4893_RS03275) or (C4893_RS18165 and C4893_RS08035) | -
TDPAGTA: dTDP-4-amino-4,6-dideoxy-D-glucose transaminase | dTDP-4-dehydro-6-deoxy-alpha-D-glucose(2-) + L-glutamate -> 2-Oxoglutarate + dTDP-4-amino-4,6-dideoxy-D-galactose | cytosol | 2.6.1.59 | C4893_RS04455 | -
TDPADGAT: dTDP-4-amino-4,6-dideoxy-D-glucose acetyltransferase | Acetyl-CoA + dTDP-4-amino-4,6-dideoxy-D-galactose -> CoA + dTDP-4-acetamido-4,6-dideoxy-D-galactose + H+ | cytosol | 2.3.1.210 | C4893_RS04460 | -
TDPDRE: DTDP-4-Dehydrorhamnose 3, 5-Epimerase | dTDP-4-dehydro-6-deoxy-alpha-D-glucose(2-) -> dTDP-4-dehydro-6-deoxy-L-mannose(2-) | cytosol | 5.1.3.13 | - | -
TECA5S140: myristoyl-lipoteichoic acid synthesis (n=24), linked, N-acetylglucosamine substituted | Myristoyllipoteichoic acid (n=24), linked, unsubstituted + 24 UDP-N-acetyl-alpha-D-glucosamine(2-) <-> 24 H+ + Myristoyllipoteichoic acid (n=24), linked, N-acetyl-D-glucosamine + 24 UDP | cytosol | 2.7.8.- | C4893_RS04490 | -
TECA5S160: palmitoyl-lipoteichoic acid synthesis (n=24), linked, N-acetylglucosamine substituted | Palmitoyllipoteichoic acid (n=24), linked, unsubstituted + 24 UDP-N-acetyl-alpha-D-glucosamine(2-) <-> 24 H+ + Palmitoyllipoteichoic acid (n=24), linked, N-acetyl-D-glucosamine + 24 UDP | cytosol | 2.7.8.- | C4893_RS04490 | -
TECA5S180: stearoyl-lipoteichoic acid synthesis (n=24), linked, N-acetylglucosamine substituted | Stearoyllipoteichoic acid (n=24), linked, unsubstituted + 24 UDP-N-acetyl-alpha-D-glucosamine(2-) <-> 24 H+ + Stearoyllipoteichoic acid (n=24), linked, N-acetyl-D-glucosamine + 24 UDP | cytosol | 2.7.8.- | C4893_RS04490 | -
TECA5SAI15: anteisopentadecanoyl-lipoteichoic acid synthesis (n=24), linked, N-acetylglucosamine substituted | Anteisopentadecanoyllipoteichoic acid (n=24), linked, unsubstituted + 24 UDP-N-acetyl-alpha-D-glucosamine(2-) <-> Anteisopentadecanoyllipoteichoic acid (n=24), linked, N-acetyl-D-glucosamine + 24 H+ + 24 UDP | cytosol | 2.7.8.- | C4893_RS04490 | -
TECA5SAI17: anteisoheptadecanoyl-lipoteichoic acid synthesis (n=24), linked, N-acetylglucosamine substituted | Anteisoheptadecanoyllipoteichoic acid (n=24), linked, unsubstituted + 24 UDP-N-acetyl-alpha-D-glucosamine(2-) <-> Anteisoheptadecanoyllipoteichoic acid (n=24), linked, N-acetyl-D-glucosamine + 24 H+ + 24 UDP | cytosol | 2.7.8.- | C4893_RS04490 | -
TECA5SI14: isotetradecanoyl-lipoteichoic acid synthesis (n=24), linked, N-acetylglucosamine substituted | Isotetradecanoyllipoteichoic acid (n=24), linked, unsubstituted + 24 UDP-N-acetyl-alpha-D-glucosamine(2-) <-> 24 H+ + Isotetradecanoyllipoteichoic acid (n=24), linked, N-acetyl-D-glucosamine + 24 UDP | cytosol | 2.7.8.- | C4893_RS04490 | -
TECA5SI15: isopentadecanoyl-lipoteichoic acid synthesis (n=24), linked, N-acetylglucosamine substituted | Isopentadecanoyllipoteichoic acid (n=24), linked, unsubstituted + 24 UDP-N-acetyl-alpha-D-glucosamine(2-) <-> 24 H+ + Isopentadecanoyllipoteichoic acid (n=24), linked, N-acetyl-D-glucosamine + 24 UDP | cytosol | 2.7.8.- | C4893_RS04490 | -
TECA5SI16: isohexadecanoyl-lipoteichoic acid synthesis (n=24), linked, N-acetylglucosamine substituted | Isohexadecanoyllipoteichoic acid (n=24), linked, unsubstituted + 24 UDP-N-acetyl-alpha-D-glucosamine(2-) <-> 24 H+ + Isohexadecanoyllipoteichoic acid (n=24), linked, N-acetyl-D-glucosamine + 24 UDP | cytosol | 2.7.8.- | C4893_RS04490 | -
TECA5SI17: isoheptadecanoyl-lipoteichoic acid synthesis (n=24), linked, N-acetylglucosamine substituted | Isoheptadecanoyllipoteichoic acid (n=24), linked, unsubstituted + 24 UDP-N-acetyl-alpha-D-glucosamine(2-) <-> 24 H+ + Isoheptadecanoyllipoteichoic acid (n=24), linked, N-acetyl-D-glucosamine + 24 UDP | cytosol | 2.7.8.- | C4893_RS04490 | -
UAPGR: UDP-N-acetylenolpyruvoylglucosamine reductase | H+ + NADPH + UDP-N-acetyl-3-O-(1-carboxyvinyl)-D-glucosamine -> NADP+ + UDP-N-acetylmuramate | cytosol | 1.1.1.158 | C4893_RS03610 | -
UAMAS: UDP-N-acetylmuramoyl-L-alanine synthetase | L-alanine + ATP + UDP-N-acetylmuramate -> ADP + H+ + phosphate + UDP-N-acetylmuramoyl-L-alanine | cytosol | 6.3.2.8 | C4893_RS22060 | -
UAMAGS: UDP-N-acetylmuramoyl-L-alanyl-D-glutamate synthetase | ATP + D-Glutamate + UDP-N-acetylmuramoyl-L-alanine -> ADP + H+ + phosphate + UDP-N-acetylmuramoyl-L-alanyl-D-glutamate | cytosol | 6.3.2.9 | C4893_RS22075 | -
UAAGDS: UDP-N-acetylmuramoyl-L-alanyl-D-glutamyl-meso-2,6-diaminopimelate synthetase | meso-2,6-Diaminoheptanedioate + ATP + UDP-N-acetylmuramoyl-L-alanyl-D-glutamate -> ADP + H+ + phosphate + UDP-N-acetylmuramoyl-L-alanyl-D-gamma-glutamyl-meso-2,6-diaminopimelate | cytosol | 6.3.2.13 | C4893_RS22090 | -
UGMDDS: UDP-N-acetylmuramoyl-L-alanyl-D-glutamyl-meso-2,6-diaminopimeloyl-D-alanyl-D-alanine synthetase | D-Alanyl-D-alanine + ATP + UDP-N-acetylmuramoyl-L-alanyl-D-gamma-glutamyl-meso-2,6-diaminopimelate -> ADP + H+ + phosphate + UDP-N-acetylmuramoyl-L-alanyl-D-glutamyl-meso-2,6-diaminopimeloyl-D-alanyl-D-alanine | cytosol | 6.3.2.15 | - | -
PAPPT3: phospho-N-acetylmuramoyl-pentapeptide-transferase (meso-2,6-diaminopimelate) | Undecaprenyl phosphate + UDP-N-acetylmuramoyl-L-alanyl-D-glutamyl-meso-2,6-diaminopimeloyl-D-alanyl-D-alanine -> Undecaprenyl-diphospho-N-acetylmuramoyl-L-alanyl-D-glutamyl-meso-2,6-diaminopimeloyl-D-alanyl-D-alanine + UMP | cytosol | 2.7.8.13 | C4893_RS22080 | -
UAGPT3: UDP-N-acetylglucosamine-N-acetylmuramyl-(pentapeptide)pyrophosphoryl-undecaprenol N-acetylglucosamine transferase | UDP-N-acetyl-alpha-D-glucosamine(2-) + Undecaprenyl-diphospho-N-acetylmuramoyl-L-alanyl-D-glutamyl-meso-2,6-diaminopimeloyl-D-alanyl-D-alanine -> H+ + Undecaprenyl-diphospho-N-acetylmuramoyl-(N-acetylglucosamine)-L-ala-D-glu-meso-2,6-diaminopimeloyl-D-ala-D-ala + UDP | cytosol | 2.4.1.227 | C4893_RS22065 | -
GLNSP3: glutamine synthetase (uaagmda) | ATP + Ammonium + Undecaprenyl-diphospho-N-acetylmuramoyl-(N-acetylglucosamine)-L-ala-D-glu-meso-2,6-diaminopimeloyl-D-ala-D-ala -> ADP + H+ + phosphate + Undecaprenyl-diphospho-N-acetylmuramoyl-(N-acetylglucosamine)-L-alanyl-D-glutaminyl-meso-2,6-diaminopimeloyl-D-alanyl-D-alanine | cytosol | 6.3.1.2 | C4893_RS04095 | -
PEPGLY: Peptidoglycan subunit synthesis | Peptidoglycan polymer (n-1 subunits) + H+ + Undecaprenyl-diphospho-N-acetylmuramoyl-(N-acetylglucosamine)-L-ala-D-glu-meso-2,6-diaminopimeloyl-D-ala-D-ala -> Peptidoglycan polymer (n subunits) + CO2 + Undecaprenyl diphosphate | cytosol | - | C4893_RS06410 or C4893_RS21780 | -
UDCPDP: undecaprenyl-diphosphatase | H2O + Undecaprenyl diphosphate -> H+ + phosphate + Undecaprenyl phosphate | cytosol | 3.6.1.27 | C4893_RS08045 | -
ACGAMT: UDP-N-acetylglucosamine:undecaprenylphosphate N-acetylglucosamine -1-phosphate transferase | UDP-N-acetyl-alpha-D-glucosamine(2-) + Undecaprenyl phosphate -> UMP + Undecaprenyl diphospho N-acetyl-glucosamine | cytosol | 2.7.8.33 | C4893_RS04490 | -
PAPPT2: phospho-N-acetylmuramoyl-pentapeptide-transferase (gamma-glutamate) | UDP-N-acetylmuramoyl-L-alanyl-gamma-D-glutamyl-L-lysyl-D-alanyl-D-alanine + Undecaprenyl phosphate -> Undecaprenyl-diphospho-N-acetylmuramoyl-L-alanyl-gamma-D-glutamyl-L-lysyl-D-alanyl-D-alanine + UMP | cytosol | 2.7.8.13 | C4893_RS22080 | -
UAGPT2: UDP-N-acetylglucosamine-N-acetylmuramyl-(pentapeptide)pyrophosphoryl-undecaprenol N-acetylglucosamine transferase | Undecaprenyl-diphospho-N-acetylmuramoyl-L-alanyl-gamma-D-glutamyl-L-lysyl-D-alanyl-D-alanine + UDP-N-acetyl-alpha-D-glucosamine(2-) -> H+ + Undecaprenyl-diphospho-N-acetylmuramoyl-(N-acetylglucosamine)-L-alanyl-gamma-D-glutamyl-L-lysyl-D-alanyl-D-alanine + UDP | cytosol | 2.4.1.227 | C4893_RS22065 | -
GLNSP2: glutamine synthetase (uaaGgla) | ATP + Ammonium + Undecaprenyl-diphospho-N-acetylmuramoyl-(N-acetylglucosamine)-L-alanyl-gamma-D-glutamyl-L-lysyl-D-alanyl-D-alanine -> ADP + H+ + phosphate + Undecaprenyl-diphospho-N-acetylmuramoyl-(N-acetylglucosamine)-L-alanyl-D-isoglutaminyl-L-lysyl-D-alanyl-D-alanine | cytosol | 6.3.1.2 | C4893_RS04095 | -
UDCPDPS: Undecaprenyl diphosphate synthase | Farnesyl diphosphate + 8 Isopentenyl diphosphate -> 8 Diphosphate + Undecaprenyl diphosphate | cytosol | 2.5.1.31 | C4893_RS21660 | -
URFGTT | 2-Octaprenyl-6-methoxy-1,4-benzoquinone + S-Adenosyl-L-methionine -> 2-Octaprenyl-3-methyl-6-methoxy-1,4-benzoquinone + S-Adenosyl-L-homocysteine + H+ | cytosol | 2.1.1.- | 1090930.3.3957_13.peg | -